One subsystem of Path2Models BMID000000142035, a genome-scale metabolic model of Cellulosilyticum lentocellum (strain ATCC 49066 / DSM 5427 / NCIMB 11756 / RHM5): 6 reactions and 9 genes.
The model assigns no subsystems; reactions are grouped by the KEGG pathway of their KEGG reaction, so a group may be only a fragment of its pathway. Arrows are two-way because the pipeline did not curate directions.

reaction | equation | compartment | EC | gene rule | PMID
L-tyrosine:2-oxoglutarate aminotransferase | 2-oxoglutarate + L-tyrosine zwitterion <=> 3-(4-hydroxyphenyl)pyruvate + L-glutamate | intracellular | 2.6.1.1, 2.6.1.5, 2.6.1.57, 2.6.1.9 | Clole_3433 or Clole_2488 or MetaCyc_GIWK_1562_MONOMER | -
L-Tyrosine:oxygen oxidoreductase (deaminating) | H(+) + H2O + dioxygen + L-tyrosine zwitterion <=> H(+) + NH4(+) + 3-(4-hydroxyphenyl)pyruvate + hydrogen peroxide | intracellular | 1.4.3.2 | Clole_2488 or Clole_3433 | -
L-tyrosine:pyruvate aminotransferase | pyruvate + L-tyrosine zwitterion <=> 3-(4-hydroxyphenyl)pyruvate + L-alanine zwitterion | intracellular | 2.6.1.58 | Clole_2488 or Clole_3433 | -
R03943 | H(+) + S-adenosyl-L-homocysteine + Hordenine <=> S-adenosyl-L-methionine + N-methyltyraminium | intracellular | 2.1.1.- | Clole_2204 | -
3,4-dihydroxyphenylethyleneglycol:NAD+ oxidoreductase | 3,4-dihydroxyphenylethyleneglycol + NAD(+) <=> H(+) + NADH(2-) + 3,4-dihydroxymandelaldehyde | intracellular | 1.1.1.1 | Clole_0779 or MetaCyc_GIWK_603_MONOMER or MetaCyc_GIWK_2798_MONOMER or MetaCyc_GIWK_3720_MONOMER or MetaCyc_GIWK_4240_MONOMER | -
4-Hydroxyphenylethanol:NAD+ oxidoreductase | H(+) + NADH(2-) + (4-hydroxyphenyl)acetaldehyde <=> 2-(4-hydroxyphenyl)ethanol + NAD(+) | intracellular | 1.1.1.1, 1.1.1.90 | MetaCyc_GIWK_603_MONOMER or MetaCyc_GIWK_2798_MONOMER or MetaCyc_GIWK_3720_MONOMER or MetaCyc_GIWK_4240_MONOMER | -

Subsystem: Tyrosine metabolism